A KEGG organism pathway
Organism: Rhodococcus sp. W8901 (Prokaryotes > Bacteria > Actinomycetota > Rhodococcus)
The steps and any description are KEGG's general ones. This genome's genes are matched to them by orthology.
Only part of this genome's gene assignments is listed here.

## Genes
* HUN07_19755: NADP-dependent isocitrate dehydrogenase [K00031; EC 1.1.1.42]
* HUN07_23960: CoA transferase [K01796; EC 5.1.99.4]
* HUN07_00445: long-chain fatty acid--CoA ligase [K01897; EC 6.2.1.3]
* nudC (HUN07_18860): NAD+ diphosphatase [K03426; EC 3.6.1.22]

The pathway described above: Peroxisome - Rhodococcus sp. W8901
KEGG pathway rhwq04146
Class: Cellular Processes > Transport and catabolism
